Lysine metabolism in Saccharomyces cerevisiae S288C
Subsystem of The Consensus Genome-Scale Metabolic Model of Yeast (hongzhonglu/digital_cell_course), a genome-scale metabolic model of Saccharomyces cerevisiae S288C. It holds 8 reactions and 10 genes.

1. 2-aminoadipate transaminase, EC 2.6.1.39, 2.6.1.57, 2.6.1.7
   2-oxoadipic acid + L-glutamate <-> 2-oxoglutarate + L-2-aminoadipate  (cytoplasm)
   Genes: YER152C or ARO8 [YGL202W] or BNA3 [YJL060W]
   Evidence: PMID 10714900, 19342587
   KEGG R01939; MetaNetX MNXR95160

2. L-aminoadipate-semialdehyde dehydrogenase (NADPH), EC 1.2.1.31, 1.2.1.95, 2.7.8.7
   ATP + H+ + L-2-aminoadipate + NADPH -> AMP + diphosphate + L-allysine + NADP(+)  (cytoplasm)
   Genes: LYS2 [YBR115C] and LYS5 [YGL154C]
   Evidence: PMID 3928261
   MetaNetX MNXR95156

3. saccharopine dehydrogenase (NADP, L-glutamate forming), EC 1.5.1.10
   H+ + L-allysine + L-glutamate + NADPH -> H2O + L-saccharopine + NADP(+)  (cytoplasm)
   Genes: LYS9 [YNR050C]
   Evidence: PMID 3123231
   KEGG R02315; MetaNetX MNXR104236

4. saccharopine dehydrogenase (NAD, L-lysine forming), EC 1.5.1.7
   H2O + L-saccharopine + NAD -> 2-oxoglutarate + H+ + L-lysine + NADH  (cytoplasm)
   Genes: LYS1 [YIR034C]
   Evidence: PMID 3928261
   KEGG R00715; MetaNetX MNXR104237

5. 2-methylcitrate dehydratase, EC 4.2.1.36
   homocitrate <-> but-1-ene-1,2,4-tricarboxylic acid + H2O  (mitochondrion)
   Genes: LYS4 [YDR234W]
   Evidence: PMID 5908136
   KEGG R03444; MetaNetX MNXR141287
   Note: MetaNetX ID curated (PR #220)

6. homoacontinate hydratase, EC 4.2.1.36
   but-1-ene-1,2,4-tricarboxylic acid + H2O <-> homoisocitrate  (mitochondrion)
   Genes: ACO2 [YJL200C] or LYS4 [YDR234W]
   Evidence: PMID 2507177
   KEGG R04371; MetaNetX MNXR100552

7. homoisocitrate dehydrogenase, EC 1.1.1.87
   homoisocitrate + NAD -> 2-oxoadipic acid + CO2 + NADH  (mitochondrion)
   Genes: LYS12 [YIL094C]
   Evidence: PMID 10714900
   KEGG R01934; MetaNetX MNXR107239
   Note: model.S(606,430) curated (PR #222)

8. citrate hydroxymutase, EC 4.2.1.-
   citrate <-> isocitrate  (mitochondrion)
   Genes: ACO2 [YJL200C]
   KEGG R01324; MetaNetX MNXR95384
   Note: added after new annotation (PR #142)

Genes: YER152C, ARO8, BNA3, LYS4, ACO2, LYS12, LYS2, LYS5, LYS1, LYS9